Peptidoglycan biosynthesis in an organism or community that the file does not name
Subsystem of mit1002_rast_omegga.mdl (wosnat/alteromonas_curation_feb2025), a genome-scale metabolic model of an organism or community that the file does not name. It holds 3 reactions and 2 genes.
The model file names no subsystems; reactions are grouped by the subsystem or pathway that their identifiers have in BiGG, VMH, KEGG or MetaCyc, so a group may be only a fragment of its pathway.

1. Undecaprenyl-diphospho-N-acetylmuramoyl-(N-acetylglucosamine)-L-alanyl-gamma-D-glutamyl-L-lysyl-D-alanyl-D-alanine:ammonia ligase (ADP-forming) (rxn03407_c0), EC 6.3.5.-
   ATP + NH3 + Undecaprenyl-diphospho-N-acetylmuramoyl-(N-acetylglucosamine)-L-alanyl-gamma-D-glutamyl-L-lysyl-D-alanyl-D-alanine -> ADP + Phosphate + H+ + Undecaprenyl-diphospho-N-acetylmuramoyl-(N-acetylglucosamine)-L-alanyl-D-isoglutaminyl-L-lysyl-D-alanyl-D-alanine  (cytosol)
   Genes: 3079_gene

2. Undecaprenyl-diphospho-N-acetylmuramoyl-(N-acetylglucosamine)- (rxn03409_c0), EC 6.3.1.2
   ATP + NH3 + Undecaprenyl-diphospho-N-acetylmuramoyl--N-acetylglucosamine-L-ala-D-glu-meso-2-6-diaminopimeloyl-D-ala-D-ala -> ADP + Phosphate + H+ + Undecaprenyl-diphospho-N-acetylmuramoyl-(N-acetylglucosamine)-L-alanyl-D-glutaminyl-meso-2,6-diaminopimeloyl-D-alanyl-D-alanine  (cytosol)
   Genes: 3079_gene

3. Undecaprenyl-diphosphate phosphohydrolase (rxn03901_c0), EC 3.6.1.27
   H2O + Bactoprenyl diphosphate -> Phosphate + 2 H+ + Undecaprenylphosphate  (cytosol)
   Genes: 722_gene

Genes: 3079_gene, 722_gene